One subsystem of AGORA 1.03 Methyloversatilis universalis Fam50001, a genome-scale metabolic model of Methyloversatilis universalis Fam50001: 7 reactions and 10 genes.

- D-ribulose 5-phosphate(2-) <=> D-Arabinose 5-phosphate in the cytosol. arabinose-5-phosphate isomerase (EC 5.3.1.13), encoded by g.216519.CDS.2820.
- D-ribose <=> D-ribulose in the cytosol. D ribose aldose ketose isomerase, encoded by g.216519.CDS.36.
- ATP + D-ribulose 5-phosphate(2-) => ADP + H+ + D-Ribulose 1,5-bisphosphate in the cytosol. ATP:D-ribulose-5-phosphate 1-phosphotransferase, irreversible, encoded by g.216519.CDS.2540 or g.216519.CDS.3512.
- L-Ribulose 5-phosphate <=> L-Xylulose 5-phosphate in the cytosol. L-ribulose-5-phosphate 3-epimerase, encoded by g.216519.CDS.1855.
- L-Xylulose 1-phosphate => Dihydroxyacetone phosphate + glycolaldehyde in the cytosol. Rhamnulose-1-phosphate aldolase (xylulose-1-phosphate), encoded by g.216519.CDS.1953.
- H2O + 2 NAD+ + UDPglucose <=> 3 H+ + 2 NADH + UDP-D-glucuronate in the cytosol. UDPglucoseNAD+ oxidoreductase, encoded by g.216519.CDS.918 or g.216519.CDS.2317 or g.216519.CDS.280.
- aldehydo-D-xylose <=> D-xylulose in the cytosol. xylose isomerase (EC 5.3.1.5), encoded by g.216519.CDS.156.

Genes: g.216519.CDS.2820, g.216519.CDS.36, g.216519.CDS.2540, g.216519.CDS.3512, g.216519.CDS.1855, g.216519.CDS.1953, g.216519.CDS.918, g.216519.CDS.2317, g.216519.CDS.280, g.216519.CDS.156

Subsystem: Pentose and glucuronate interconversions